One subsystem of AGORA2 Escherichia coli DEC12D, a genome-scale metabolic model of Escherichia coli DEC12D, version 2.01: 32 reactions and 36 genes.

1. acyl-CoA dehydrogenase (Isobutiryl-CoA), EC 1.3.8.1
   2 isobutyryl-CoA(4-) + O2 => 2 2-Methylprop-2-enoyl-CoA + 2 H2O  (cytosol)
   Genes: BC90_RS23680

2. (2S)-alpha-Leucine 2,3-aminomutase
   L-leucine <=> (3R)-beta-Leucine  (cytosol)
   Genes: BC90_RS11790

3. dihydroxy-acid dehydratase (2,3-dihydroxy-3-methylbutanoate), EC 4.2.1.9
   (R)-2,3-Dihydroxy-3-methylbutanoate => 3-methyl-2-oxobutanoate + H2O  (cytosol)
   Genes: 868194.3.4546.peg

4. 3-methyl-2-oxobutanoate synthase, EC 2.3.3.13, 4.1.3.12
   3-Carboxy-3-hydroxy-4-methylpentanoate + CoA + H+ <=> 3-methyl-2-oxobutanoate + Acetyl-CoA + H2O  (cytosol)
   Genes: 868194.3.136.peg

5. Valine Transaminase, EC 2.6.1.42, 2.6.1.6
   2-Oxoglutarate + L-valine <=> 3-methyl-2-oxobutanoate + L-glutamate  (cytosol)
   Genes: 868194.3.4547_18.peg

6. Valine-pyruvate aminotransferase, reversible, EC 2.6.1.66
   Pyruvate + L-valine <=> 3-methyl-2-oxobutanoate + L-alanine  (cytosol)
   Genes: 868194.3.4764.peg

7. Isoleucine Transaminase, EC 2.6.1.42
   2-Oxoglutarate + L-isoleucine <=> 3-methyl-2-oxopentanoate + L-glutamate  (cytosol)
   Genes: 868194.3.4547_18.peg

8. 2-oxoisovalerate dehydrogenase (acylating; 3-methyl-2-oxopentanoate), EC 1.2.1.25
   3-methyl-2-oxopentanoate + CoA + NAD+ => 2-methylbutanoyl-CoA(4-) + CO2 + NADH  (cytosol)

9. (S)-2-methylbutanoyl-CoA:oxygen 2,3-oxidoreductase, EC 1.3.8.1
   2 2-methylbutanoyl-CoA(4-) + O2 => 2 2-methylcrotonoyl-CoA(4-) + 2 H2O  (cytosol)
   Genes: BC90_RS23680

10. Leucine Transaminase, EC 2.6.1.42, 2.6.1.6, 2.6.1.67
   2-Oxoglutarate + L-leucine <=> 4-methyl-2-oxopentanoate + L-glutamate  (cytosol)
   Genes: 868194.3.4547_18.peg

11. 2-oxoisovalerate dehydrogenase (acylating; 4-methyl-2-oxopentaoate), EC 1.2.1.25
   4-methyl-2-oxopentanoate + CoA + NAD+ <=> CO2 + Isovaleryl-CoA + NADH  (cytosol)

12. 3 hydroxyisobutyrate dehydrogenase, EC 1.1.1.31
   3-hydroxy-2-methylpropanoate + NAD+ => 2-methyl-3-oxopropanoate + H+ + NADH  (cytosol)
   Genes: BC90_RS11140 or BC90_RS05020

13. (2R,3S)-3-methylmalate:NAD+ oxidoreductase
   D-erythro-3-Methylmalate + NAD+ => 2-Oxobutanoate + CO2 + NADH  (cytosol)
   Genes: 868194.3.135.peg

14. (S)-2-Aceto-2-hydroxybutanoate pyruvate-lyase (carboxylating), EC 2.2.1.6
   2-Oxobutanoate + Hydroxy ethyl Thiamin diphosphate <=> (S)-2-Aceto-2-hydroxybutanoate + Thiamine diphosphate  (cytosol)
   Genes: 868194.3.140_6.peg or 868194.3.141_6.peg or 868194.3.142_7.peg or 868194.3.4548_7.peg or 868194.3.4549_6.peg or 868194.3.4638_6.peg or 868194.3.4639_7.peg

15. (S)-2-Aceto-2-hydroxybutanoate isomerase, EC 1.1.1.86, 5.4.99.3
   (S)-2-Aceto-2-hydroxybutanoate <=> (R)-3-Hydroxy-3-methyl-2-oxopentanoate  (cytosol)
   Genes: (WP_000024951.1 or BC90_RS04660) or (WP_000024951.1 or BC90_RS04660)

16. (R)-2,3-Dihydroxy-3-methylpentanoate:NADP+ oxidoreductase, EC 1.1.1.86
   (R)-2,3-Dihydroxy-3-methylpentanoate + NADP+ <=> (R)-3-Hydroxy-3-methyl-2-oxopentanoate + H+ + NADPH  (cytosol)
   Genes: (WP_000024951.1 or BC90_RS04660) or (BC90_RS04660 or WP_000024951.1)

17. ketol-acid reductoisomerase (2-Acetolactate), EC 1.1.1.86
   (S)-2-Aceto-2-hydroxybutanoate + H+ + NADPH <=> (R)-2,3-Dihydroxy-3-methylpentanoate + NADP+  (cytosol)
   Genes: 868194.3.4543.peg

18. Dihydroxy-acid dehydratase (2,3-dihydroxy-3-methylpentanoate), EC 4.2.1.9
   (R)-2,3-Dihydroxy-3-methylpentanoate => 3-methyl-2-oxopentanoate + H2O  (cytosol)
   Genes: 868194.3.4546.peg

19. pyruvatethiamin diphosphate acetaldehydetransferase, EC 2.2.1.6
   H+ + Pyruvate + Thiamine diphosphate => CO2 + Hydroxy ethyl Thiamin diphosphate  (cytosol)
   Genes: ((WP_001252744.1 or BC90_RS04635 or BC90_RS24525 or BC90_RS04170) and (BC90_RS04175 or BC90_RS04630)) or (WP_000003820.1 or BC90_RS24365) or WP_000168480.1

20. 2-Acetolactate pyruvate-lyase (carboxylating), EC 2.2.1.6
   (S)-2-Acetolactate + Thiamine diphosphate <=> Hydroxy ethyl Thiamin diphosphate + Pyruvate  (cytosol)
   Genes: 868194.3.140_6.peg or 868194.3.141_6.peg or 868194.3.142_7.peg or 868194.3.4548_7.peg or 868194.3.4549_6.peg or 868194.3.4638_6.peg or 868194.3.4639_7.peg

21. acetolactate synthase, EC 2.2.1.6
   H+ + 2 Pyruvate => (S)-2-Acetolactate + CO2  (cytosol)
   Genes: WP_000168480.1

22. (S)-2-Acetolactate isomerase, EC 5.4.99.3, 1.1.1.86
   (S)-2-Acetolactate <=> 2-Oxo-3-hydroxyisovalerate  (cytosol)
   Genes: 868194.3.4543.peg

23. ketol-acid reductoisomerase (2,3-dihydroxy-3-methylbutanoate), EC 1.1.1.86
   (R)-2,3-Dihydroxy-3-methylbutanoate + NADP+ <=> 2-Oxo-3-hydroxyisovalerate + H+ + NADPH  (cytosol)
   Genes: 868194.3.4543.peg

24. ketol-acid reductoisomerase (2,3-dihydroxy-3-methylbutanoate), EC 1.1.1.86
   (R)-2,3-Dihydroxy-3-methylbutanoate + NADP+ <=> (S)-2-Acetolactate + H+ + NADPH  (cytosol)
   Genes: 868194.3.4543.peg

25. Lipoamide synthase, EC 1.2.4.1
   S-Acetyldihydrolipoamide + Thiamine diphosphate => Hydroxy ethyl Thiamin diphosphate + lipoamide  (cytosol)
   Genes: BC90_RS24365 or WP_000003820.1

26. 3-isopropylmalate dehydrogenase (EC 1.1.1.85)
   3-Carboxy-2-hydroxy-4-methylpentanoate + NAD+ <=> 3-Carboxy-4-methyl-2-oxopentanoate + H+ + NADH  (cytosol)
   Genes: 868194.3.135.peg

27. 2-Oxo-4-methyl-3-carboxypentanoate decarboxylation, EC 1.1.1.85
   3-Carboxy-4-methyl-2-oxopentanoate + H+ => 4-methyl-2-oxopentanoate + CO2  (cytosol)

28. 3-isopropylmalate dehydratase, EC 4.2.1.33
   3-Carboxy-2-hydroxy-4-methylpentanoate <=> 2-Isopropylmaleate + H2O  (cytosol)
   Genes: 868194.3.133_16.peg or 868194.3.134_15.peg

29. 2-isopropylmalate hydratase, EC 4.2.1.33
   2-Isopropylmaleate + H2O <=> 3-Carboxy-3-hydroxy-4-methylpentanoate  (cytosol)
   Genes: 868194.3.133_16.peg or 868194.3.134_15.peg

30. 2-Methylacetyl-CoA thiolase, EC 2.3.1.16
   2-methylacetoacetyl-CoA(4-) + CoA => Acetyl-CoA + Propanoyl-CoA  (cytosol)
   Genes: BC90_RS05015 or BC90_RS11135 or WP_000438743.1 or WP_000531972.1

31. Methylmalonyl Coenzyme A Decarboxylase, EC 4.1.1.9
   H+ + (S)-methylmalonyl-CoA(5-) => CO2 + Propanoyl-CoA  (cytosol)
   Genes: BC90_RS08380 or WP_000122063.1

32. (2R,3S)-2-methylmalyl-CoA hydro-lyase (2-methylfumaryl-CoA-forming)
   L-erythro-3-Methylmalyl-CoA <=> H2O + H+ + Mesaconyl-CoA  (cytosol)
   Genes: BC90_RS05020 or BC90_RS11140

Subsystem: Valine, leucine, and isoleucine metabolism